One subsystem of The Consensus Genome-Scale Metabolic Model of Yeast (hongzhonglu/digital_cell_course), a genome-scale metabolic model of Saccharomyces cerevisiae S288C: 21 reactions and 11 genes.

reaction | equation | compartment | EC | gene rule | PMID
2-aceto-2-hydroxybutanoate synthase | 2-oxobutanoate + H+ + pyruvate -> (S)-2-acetyl-2-hydroxybutanoate + CO2 | mitochondrion | 2.2.1.6 | (ILV6 and ILV2) or ILV2 | 8972574
ketol-acid reductoisomerase (2-aceto-2-hydroxybutanoate) | (S)-2-acetyl-2-hydroxybutanoate + H+ + NADPH -> (2R,3R)-2,3-dihydroxy-3-methylpentanoate + NADP(+) | mitochondrion | 1.1.1.86 | ILV5 | 3027658
dihydroxy-acid dehydratase (2,3-dihydroxy-3-methylpentanoate) | (2R,3R)-2,3-dihydroxy-3-methylpentanoate -> (S)-3-methyl-2-oxopentanoate + H2O | mitochondrion | 4.2.1.9 | ILV3 | 14576278
isoleucine transaminase | 2-oxoglutarate + L-isoleucine <-> (S)-3-methyl-2-oxopentanoate + L-glutamate | mitochondrion | 2.6.1.42 | BAT1 | 8798704
leucine transaminase | 2-oxoglutarate + L-leucine <-> 4-methyl-2-oxopentanoate + L-glutamate | mitochondrion | 2.6.1.42 | BAT1 | 8798704
valine transaminase, mitochondiral | 2-oxoglutarate + L-valine <-> 3-methyl-2-oxobutanoate + L-glutamate | mitochondrion | 2.6.1.42 | BAT1 | 9748245
2-isopropylmalate synthase | 3-methyl-2-oxobutanoate + acetyl-CoA + H2O -> 2-isopropylmalate + CoA + H+ | mitochondrion | 2.3.3.13 | LEU4 | 6090272
2-isopropylmalate synthase | 3-methyl-2-oxobutanoate + acetyl-CoA + H2O -> 2-isopropylmalate + CoA + H+ | cytoplasm | 2.3.3.13 | LEU4 or LEU9 | 6090272
2-isopropylmalate hydratase | 2-isopropylmaleic acid + H2O <-> 2-isopropylmalate | cytoplasm | 4.2.1.33 | LEU1 | 3071717
2-oxo-4-methyl-3-carboxypentanoate decarboxylation | (2S)-2-isopropyl-3-oxosuccinate + H+ -> 4-methyl-2-oxopentanoate + CO2 | mitochondrion | 2.6.1.42 | - | -
3-isopropylmalate dehydratase | (2R,3S)-3-isopropylmalate <-> 2-isopropylmaleic acid + H2O | cytoplasm | 4.2.1.33 | LEU1 | 3071717
3-isopropylmalate dehydrogenase | (2R,3S)-3-isopropylmalate + NAD -> (2S)-2-isopropyl-3-oxosuccinate + H+ + NADH | cytoplasm | 1.1.1.85 | LEU2 | 6297759
2-oxo-4-methyl-3-carboxypentanoate decarboxylation | (2S)-2-isopropyl-3-oxosuccinate + H+ -> 4-methyl-2-oxopentanoate + CO2 | cytoplasm | 2.6.1.42 | - | -
leucine transaminase | 2-oxoglutarate + L-leucine <-> 4-methyl-2-oxopentanoate + L-glutamate | cytoplasm | 2.6.1.42 | BAT2 | 9748245
isoleucine transaminase | 2-oxoglutarate + L-isoleucine <-> (S)-3-methyl-2-oxopentanoate + L-glutamate | cytoplasm | 2.6.1.42 | BAT2 | 8798704
acetolactate synthase | H+ + 2 pyruvate -> 2-acetyllactic acid + CO2 | mitochondrion | 2.2.1.6 | (ILV6 and ILV2) or ILV2 | 8972574
acetohydroxy acid isomeroreductase | 2-acetyllactic acid + H+ + NADPH -> (R)-2,3-dihydroxy-3-methylbutanoate + NADP(+) | mitochondrion | 1.1.1.86 | ILV5 | 8972574
dihydroxy-acid dehydratase (2,3-dihydroxy-3-methylbutanoate) | (R)-2,3-dihydroxy-3-methylbutanoate -> 3-methyl-2-oxobutanoate + H2O | mitochondrion | 4.2.1.9 | ILV3 | 14576278
3-Hydroxy-2-methylpropanoyl-CoA hydrolase | H2O + 3-hydroxy-2-methylpropanoyl-CoA -> CoA + H+ + 3-hydroxy-2-methylpropanoate | mitochondrion | 3.1.2.4 | EHD3 | -
(2R,3S)-3-methylmalate:NAD+ oxidoreductase | NAD + (2R,3S)-3-methylmalate -> 2-oxobutanoate + CO2 + NADH | cytoplasm | 1.1.1.-, 1.1.1.85 | - | -
(S)-3-hydroxyisobutyryl-CoA hydrolase | H2O + 3-hydroxyisobutyryl-CoA <-> CoA + H+ + 3-hydroxyisobutyrate | mitochondrion | 3.1.2.4 | EHD3 | -

Subsystem: Valine, leucine and isoleucine metabolism